Pathway: Fatty acid metabolism - Fusarium oxysporum
KEGG pathway fox01212
Organism: Fusarium oxysporum (Eukaryotes > Fungi > Ascomycetes > Sordariomycetes)
Projected from a reference pathway through KEGG orthologs, so not all of it need apply to this organism.
Class: Pathway map

## Fatty acid biosynthesis, elongation (module M00083, complete in this genome)
Step 1: Acetyl-[acyl-carrier protein] + Malonyl-[acyl-carrier protein] => Acetoacetyl-[acp]. Acetyl-[acyl-carrier protein] + Malonyl-[acyl-carrier protein] <=> Acetoacetyl-[acp] + CO2 + Acyl-carrier protein (R04355, EC 2.3.1.179, 2.3.1.86). Catalysed by fatty acid synthase subunit alpha, fungi type: FOXG_06391; 3-oxoacyl-[acyl-carrier-protein] synthase II: FOXG_18249.
Step 2: Acetoacetyl-[acp] => (3R)-3-Hydroxybutanoyl-[acyl-carrier protein]. (3R)-3-Hydroxybutanoyl-[acyl-carrier protein] + NADP+ <=> Acetoacetyl-[acp] + NADPH + H+ (R04533, EC 1.1.1.100, 2.3.1.86). Catalysed by 3-oxoacyl-[acyl-carrier protein] reductase: FOXG_05068, FOXG_05756, FOXG_07375, FOXG_11607, FOXG_13292, FOXG_16631, FOXG_16916; fatty acid synthase subunit alpha, fungi type: FOXG_06391.
Step 3: (3R)-3-Hydroxybutanoyl-[acyl-carrier protein] => But-2-enoyl-[acyl-carrier protein]. (3R)-3-Hydroxybutanoyl-[acyl-carrier protein] <=> But-2-enoyl-[acyl-carrier protein] + H2O (R04428, EC 2.3.1.86). Catalysed by fatty acid synthase subunit beta, fungi type: FOXG_06392, FOXG_14342, FOXG_15138.
Step 4: But-2-enoyl-[acyl-carrier protein] => Butyryl-[acp]. Butyryl-[acp] + NADP+ <=> But-2-enoyl-[acyl-carrier protein] + NADPH + H+ (R04430, EC 2.3.1.86, 1.3.1.-). Catalysed by fatty acid synthase subunit beta, fungi type: FOXG_06392, FOXG_14342, FOXG_15138; mitochondrial enoyl-[acyl-carrier protein] reductase / trans-2-enoyl-CoA reductase: FOXG_03323, FOXG_10934.
Step 5: Butyryl-[acp] + Malonyl-[acyl-carrier protein] => 3-Oxohexanoyl-[acp]. Butyryl-[acp] + Malonyl-[acyl-carrier protein] <=> 3-Oxohexanoyl-[acp] + CO2 + Acyl-carrier protein (R04952, EC 2.3.1.179, 2.3.1.86). Catalysed by fatty acid synthase subunit alpha, fungi type: FOXG_06391; 3-oxoacyl-[acyl-carrier-protein] synthase II: FOXG_18249.
Step 6: 3-Oxohexanoyl-[acp] => (3R)-3-Hydroxyhexanoyl-[acyl-carrier protein]. (3R)-3-Hydroxyhexanoyl-[acyl-carrier protein] + NADP+ <=> 3-Oxohexanoyl-[acp] + NADPH + H+ (R04953, EC 1.1.1.100, 2.3.1.86). Catalysed by 3-oxoacyl-[acyl-carrier protein] reductase: FOXG_05068, FOXG_05756, FOXG_07375, FOXG_11607, FOXG_13292, FOXG_16631, FOXG_16916; fatty acid synthase subunit alpha, fungi type: FOXG_06391.
Step 7: (3R)-3-Hydroxyhexanoyl-[acyl-carrier protein] => trans-Hex-2-enoyl-[acp]. (3R)-3-Hydroxyhexanoyl-[acyl-carrier protein] <=> trans-Hex-2-enoyl-[acp] + H2O (R04954, EC 2.3.1.86). Catalysed by fatty acid synthase subunit beta, fungi type: FOXG_06392, FOXG_14342, FOXG_15138.
Step 8: trans-Hex-2-enoyl-[acp] => Hexanoyl-[acp]. Hexanoyl-[acp] + NADP+ <=> trans-Hex-2-enoyl-[acp] + NADPH + H+ (R04956, EC 2.3.1.86, 1.3.1.-). Catalysed by fatty acid synthase subunit beta, fungi type: FOXG_06392, FOXG_14342, FOXG_15138; mitochondrial enoyl-[acyl-carrier protein] reductase / trans-2-enoyl-CoA reductase: FOXG_03323, FOXG_10934.
Step 9: Hexanoyl-[acp] + Malonyl-[acyl-carrier protein] => 3-Oxooctanoyl-[acp]. Hexanoyl-[acp] + Malonyl-[acyl-carrier protein] <=> 3-Oxooctanoyl-[acp] + CO2 + Acyl-carrier protein (R04957, EC 2.3.1.179, 2.3.1.86). Catalysed by fatty acid synthase subunit alpha, fungi type: FOXG_06391; 3-oxoacyl-[acyl-carrier-protein] synthase II: FOXG_18249.
Step 10: 3-Oxooctanoyl-[acp] => (3R)-3-Hydroxyoctanoyl-[acyl-carrier protein]. (3R)-3-Hydroxyoctanoyl-[acyl-carrier protein] + NADP+ <=> 3-Oxooctanoyl-[acp] + NADPH + H+ (R04536, EC 1.1.1.100, 2.3.1.86). Catalysed by 3-oxoacyl-[acyl-carrier protein] reductase: FOXG_05068, FOXG_05756, FOXG_07375, FOXG_11607, FOXG_13292, FOXG_16631, FOXG_16916; fatty acid synthase subunit alpha, fungi type: FOXG_06391.
Step 11: (3R)-3-Hydroxyoctanoyl-[acyl-carrier protein] => trans-Oct-2-enoyl-[acp]. (3R)-3-Hydroxyoctanoyl-[acyl-carrier protein] <=> trans-Oct-2-enoyl-[acp] + H2O (R04537, EC 2.3.1.86). Catalysed by fatty acid synthase subunit beta, fungi type: FOXG_06392, FOXG_14342, FOXG_15138.
Step 12: trans-Oct-2-enoyl-[acp] => Octanoyl-[acp]. Octanoyl-[acp] + NADP+ <=> trans-Oct-2-enoyl-[acp] + NADPH + H+ (R04959, EC 2.3.1.86, 1.3.1.-). Catalysed by fatty acid synthase subunit beta, fungi type: FOXG_06392, FOXG_14342, FOXG_15138; mitochondrial enoyl-[acyl-carrier protein] reductase / trans-2-enoyl-CoA reductase: FOXG_03323, FOXG_10934.
Step 13: Octanoyl-[acp] + Malonyl-[acyl-carrier protein] => 3-Oxodecanoyl-[acp]. Octanoyl-[acp] + Malonyl-[acyl-carrier protein] <=> 3-Oxodecanoyl-[acp] + CO2 + Acyl-carrier protein (R04960, EC 2.3.1.179, 2.3.1.86). Catalysed by fatty acid synthase subunit alpha, fungi type: FOXG_06391; 3-oxoacyl-[acyl-carrier-protein] synthase II: FOXG_18249.
Step 14: 3-Oxodecanoyl-[acp] => (3R)-3-Hydroxydecanoyl-[acyl-carrier protein]. (3R)-3-Hydroxydecanoyl-[acyl-carrier protein] + NADP+ <=> 3-Oxodecanoyl-[acp] + NADPH (R04534, EC 1.1.1.100, 2.3.1.86). Catalysed by 3-oxoacyl-[acyl-carrier protein] reductase: FOXG_05068, FOXG_05756, FOXG_07375, FOXG_11607, FOXG_13292, FOXG_16631, FOXG_16916; fatty acid synthase subunit alpha, fungi type: FOXG_06391.
Step 15: (3R)-3-Hydroxydecanoyl-[acyl-carrier protein] => trans-Dec-2-enoyl-[acp]. (3R)-3-Hydroxydecanoyl-[acyl-carrier protein] <=> trans-Dec-2-enoyl-[acp] + H2O (R04535, EC 2.3.1.86). Catalysed by fatty acid synthase subunit beta, fungi type: FOXG_06392, FOXG_14342, FOXG_15138.
Step 16: trans-Dec-2-enoyl-[acp] => Decanoyl-[acp]. Decanoyl-[acp] + NADP+ <=> trans-Dec-2-enoyl-[acp] + NADPH + H+ (R04962, EC 2.3.1.86, 1.3.1.-). Catalysed by fatty acid synthase subunit beta, fungi type: FOXG_06392, FOXG_14342, FOXG_15138; mitochondrial enoyl-[acyl-carrier protein] reductase / trans-2-enoyl-CoA reductase: FOXG_03323, FOXG_10934.
Step 17: Decanoyl-[acp] + Malonyl-[acyl-carrier protein] => 3-Oxododecanoyl-[acp]. Decanoyl-[acp] + Malonyl-[acyl-carrier protein] <=> 3-Oxododecanoyl-[acp] + CO2 + Acyl-carrier protein (R04963, EC 2.3.1.179, 2.3.1.86). Catalysed by fatty acid synthase subunit alpha, fungi type: FOXG_06391; 3-oxoacyl-[acyl-carrier-protein] synthase II: FOXG_18249.
Step 18: 3-Oxododecanoyl-[acp] => (3R)-3-Hydroxydodecanoyl-[acyl-carrier protein]. (3R)-3-Hydroxydodecanoyl-[acyl-carrier protein] + NADP+ <=> 3-Oxododecanoyl-[acp] + NADPH + H+ (R04964, EC 1.1.1.100, 2.3.1.86). Catalysed by 3-oxoacyl-[acyl-carrier protein] reductase: FOXG_05068, FOXG_05756, FOXG_07375, FOXG_11607, FOXG_13292, FOXG_16631, FOXG_16916; fatty acid synthase subunit alpha, fungi type: FOXG_06391.
Step 19: (3R)-3-Hydroxydodecanoyl-[acyl-carrier protein] => trans-Dodec-2-enoyl-[acp]. (3R)-3-Hydroxydodecanoyl-[acyl-carrier protein] <=> trans-Dodec-2-enoyl-[acp] + H2O (R04965, EC 2.3.1.86). Catalysed by fatty acid synthase subunit beta, fungi type: FOXG_06392, FOXG_14342, FOXG_15138.
Step 20: trans-Dodec-2-enoyl-[acp] => Dodecanoyl-[acyl-carrier protein]. Dodecanoyl-[acyl-carrier protein] + NADP+ <=> trans-Dodec-2-enoyl-[acp] + NADPH + H+ (R04725, EC 2.3.1.86, 1.3.1.-). Catalysed by fatty acid synthase subunit beta, fungi type: FOXG_06392, FOXG_14342, FOXG_15138; mitochondrial enoyl-[acyl-carrier protein] reductase / trans-2-enoyl-CoA reductase: FOXG_03323, FOXG_10934.
Step 21: Dodecanoyl-[acyl-carrier protein] + Malonyl-[acyl-carrier protein] => 3-Oxotetradecanoyl-[acp]. Dodecanoyl-[acyl-carrier protein] + Malonyl-[acyl-carrier protein] <=> 3-Oxotetradecanoyl-[acp] + CO2 + Acyl-carrier protein (R04726, EC 2.3.1.179, 2.3.1.86). Catalysed by fatty acid synthase subunit alpha, fungi type: FOXG_06391; 3-oxoacyl-[acyl-carrier-protein] synthase II: FOXG_18249.
Step 22: 3-Oxotetradecanoyl-[acp] => (3R)-3-Hydroxytetradecanoyl-[acyl-carrier protein]. (3R)-3-Hydroxytetradecanoyl-[acyl-carrier protein] + NADP+ <=> 3-Oxotetradecanoyl-[acp] + NADPH + H+ (R04566, EC 1.1.1.100, 2.3.1.86). Catalysed by 3-oxoacyl-[acyl-carrier protein] reductase: FOXG_05068, FOXG_05756, FOXG_07375, FOXG_11607, FOXG_13292, FOXG_16631, FOXG_16916; fatty acid synthase subunit alpha, fungi type: FOXG_06391.
Step 23: (3R)-3-Hydroxytetradecanoyl-[acyl-carrier protein] => trans-Tetradec-2-enoyl-[acp]. (3R)-3-Hydroxytetradecanoyl-[acyl-carrier protein] <=> trans-Tetradec-2-enoyl-[acp] + H2O (R04568, EC 2.3.1.86). Catalysed by fatty acid synthase subunit beta, fungi type: FOXG_06392, FOXG_14342, FOXG_15138.
Step 24: trans-Tetradec-2-enoyl-[acp] => Tetradecanoyl-[acp]. Tetradecanoyl-[acp] + NADP+ <=> trans-Tetradec-2-enoyl-[acp] + NADPH + H+ (R04967, EC 2.3.1.86, 1.3.1.-). Catalysed by fatty acid synthase subunit beta, fungi type: FOXG_06392, FOXG_14342, FOXG_15138; mitochondrial enoyl-[acyl-carrier protein] reductase / trans-2-enoyl-CoA reductase: FOXG_03323, FOXG_10934.
Step 25: Tetradecanoyl-[acp] + Malonyl-[acyl-carrier protein] => 3-Oxohexadecanoyl-[acp]. Tetradecanoyl-[acp] + Malonyl-[acyl-carrier protein] <=> 3-Oxohexadecanoyl-[acp] + CO2 + Acyl-carrier protein (R04968, EC 2.3.1.179, 2.3.1.86). Catalysed by fatty acid synthase subunit alpha, fungi type: FOXG_06391; 3-oxoacyl-[acyl-carrier-protein] synthase II: FOXG_18249.
Step 26: 3-Oxohexadecanoyl-[acp] => (3R)-3-Hydroxypalmitoyl-[acyl-carrier protein]. (3R)-3-Hydroxypalmitoyl-[acyl-carrier protein] + NADP+ <=> 3-Oxohexadecanoyl-[acp] + NADPH + H+ (R04543, EC 1.1.1.100, 2.3.1.86). Catalysed by 3-oxoacyl-[acyl-carrier protein] reductase: FOXG_05068, FOXG_05756, FOXG_07375, FOXG_11607, FOXG_13292, FOXG_16631, FOXG_16916; fatty acid synthase subunit alpha, fungi type: FOXG_06391.
Step 27: (3R)-3-Hydroxypalmitoyl-[acyl-carrier protein] => trans-Hexadec-2-enoyl-[acp]. (3R)-3-Hydroxypalmitoyl-[acyl-carrier protein] <=> trans-Hexadec-2-enoyl-[acp] + H2O (R04544, EC 2.3.1.86). Catalysed by fatty acid synthase subunit beta, fungi type: FOXG_06392, FOXG_14342, FOXG_15138.
Step 28: trans-Hexadec-2-enoyl-[acp] => Hexadecanoyl-[acp]. Hexadecanoyl-[acp] + NADP+ <=> trans-Hexadec-2-enoyl-[acp] + NADPH + H+ (R04970, EC 2.3.1.86, 1.3.1.-). Catalysed by fatty acid synthase subunit beta, fungi type: FOXG_06392, FOXG_14342, FOXG_15138; mitochondrial enoyl-[acyl-carrier protein] reductase / trans-2-enoyl-CoA reductase: FOXG_03323, FOXG_10934.

## beta-Oxidation (module M00087, complete in this genome)
Step 1: Palmitoyl-CoA => trans-Hexadec-2-enoyl-CoA. Palmitoyl-CoA + FAD <=> trans-Hexadec-2-enoyl-CoA + FADH2 (R01279, EC 1.3.3.6, 1.3.8.7). Catalysed by acyl-CoA oxidase: FOXG_03887, FOXG_06892, FOXG_06904, FOXG_12406, FOXG_14131, FOXG_16118, FOXG_16260, FOXG_16272; acyl-CoA dehydrogenase: FOXG_07887, FOXG_12893, FOXG_12977, FOXG_15194.
Step 2: trans-Hexadec-2-enoyl-CoA <=> (S)-3-Hydroxyhexadecanoyl-CoA. (S)-3-Hydroxyhexadecanoyl-CoA <=> trans-Hexadec-2-enoyl-CoA + H2O (R04738, EC 4.2.1.17). Catalysed by enoyl-CoA hydratase: FOXG_01408, FOXG_02126, FOXG_13406.
Step 3: (S)-3-Hydroxyhexadecanoyl-CoA <=> 3-Oxopalmitoyl-CoA. (S)-3-Hydroxyhexadecanoyl-CoA + NAD+ <=> 3-Oxopalmitoyl-CoA + NADH + H+ (R04737, EC 1.1.1.35). Catalysed by 3-hydroxyacyl-CoA dehydrogenase: FOXG_15310.
Step 4: 3-Oxopalmitoyl-CoA <=> Tetradecanoyl-CoA + Acetyl-CoA. Tetradecanoyl-CoA + Acetyl-CoA <=> CoA + 3-Oxopalmitoyl-CoA (R03991, EC 2.3.1.16). Catalysed by acetyl-CoA acyltransferase 1: FOXG_02954, FOXG_04827, FOXG_06200, FOXG_11385, FOXG_13516.
Step 5: Tetradecanoyl-CoA => trans-Tetradec-2-enoyl-CoA. Tetradecanoyl-CoA + FAD <=> trans-Tetradec-2-enoyl-CoA + FADH2 (R03990, EC 1.3.3.6, 1.3.8.7). Catalysed by acyl-CoA oxidase: FOXG_03887, FOXG_06892, FOXG_06904, FOXG_12406, FOXG_14131, FOXG_16118, FOXG_16260, FOXG_16272; acyl-CoA dehydrogenase: FOXG_07887, FOXG_12893, FOXG_12977, FOXG_15194.
Step 6: trans-Tetradec-2-enoyl-CoA <=> (S)-3-Hydroxytetradecanoyl-CoA. (S)-3-Hydroxytetradecanoyl-CoA <=> trans-Tetradec-2-enoyl-CoA + H2O (R04740, EC 4.2.1.17). Catalysed by enoyl-CoA hydratase: FOXG_01408, FOXG_02126, FOXG_13406.
Step 7: (S)-3-Hydroxytetradecanoyl-CoA <=> 3-Oxotetradecanoyl-CoA. (S)-3-Hydroxytetradecanoyl-CoA + NAD+ <=> 3-Oxotetradecanoyl-CoA + NADH (R04739, EC 1.1.1.35). Catalysed by 3-hydroxyacyl-CoA dehydrogenase: FOXG_15310.
Step 8: 3-Oxotetradecanoyl-CoA <=> Lauroyl-CoA + Acetyl-CoA. Lauroyl-CoA + Acetyl-CoA <=> CoA + 3-Oxotetradecanoyl-CoA (R03858, EC 2.3.1.16). Catalysed by acetyl-CoA acyltransferase 1: FOXG_02954, FOXG_04827, FOXG_06200, FOXG_11385, FOXG_13516.
Step 9: Lauroyl-CoA => 2-trans-Dodecenoyl-CoA. Lauroyl-CoA + FAD <=> 2-trans-Dodecenoyl-CoA + FADH2 (R03857, EC 1.3.3.6, 1.3.8.7). Catalysed by acyl-CoA oxidase: FOXG_03887, FOXG_06892, FOXG_06904, FOXG_12406, FOXG_14131, FOXG_16118, FOXG_16260, FOXG_16272; acyl-CoA dehydrogenase: FOXG_07887, FOXG_12893, FOXG_12977, FOXG_15194.
Step 10: 2-trans-Dodecenoyl-CoA <=> (S)-3-Hydroxydodecanoyl-CoA. (S)-3-Hydroxydodecanoyl-CoA <=> 2-trans-Dodecenoyl-CoA + H2O (R04170, EC 4.2.1.17). Catalysed by enoyl-CoA hydratase: FOXG_01408, FOXG_02126, FOXG_13406.
Step 11: (S)-3-Hydroxydodecanoyl-CoA <=> 3-Oxododecanoyl-CoA. (S)-3-Hydroxydodecanoyl-CoA + NAD+ <=> 3-Oxododecanoyl-CoA + NADH + H+ (R04741, EC 1.1.1.35). Catalysed by 3-hydroxyacyl-CoA dehydrogenase: FOXG_15310.
Step 12: 3-Oxododecanoyl-CoA <=> Decanoyl-CoA + Acetyl-CoA. Decanoyl-CoA + Acetyl-CoA <=> CoA + 3-Oxododecanoyl-CoA (R04742, EC 2.3.1.16). Catalysed by acetyl-CoA acyltransferase 1: FOXG_02954, FOXG_04827, FOXG_06200, FOXG_11385, FOXG_13516.
Step 13: Decanoyl-CoA => trans-Dec-2-enoyl-CoA. Decanoyl-CoA + FAD <=> trans-Dec-2-enoyl-CoA + FADH2 (R04754, EC 1.3.3.6, 1.3.8.7). Catalysed by acyl-CoA oxidase: FOXG_03887, FOXG_06892, FOXG_06904, FOXG_12406, FOXG_14131, FOXG_16118, FOXG_16260, FOXG_16272; acyl-CoA dehydrogenase: FOXG_07887, FOXG_12893, FOXG_12977, FOXG_15194.
Step 14: trans-Dec-2-enoyl-CoA <=> (S)-Hydroxydecanoyl-CoA. (S)-Hydroxydecanoyl-CoA <=> trans-Dec-2-enoyl-CoA + H2O (R04744, EC 4.2.1.17). Catalysed by enoyl-CoA hydratase: FOXG_01408, FOXG_02126, FOXG_13406.
Step 15: (S)-Hydroxydecanoyl-CoA <=> 3-Oxodecanoyl-CoA. (S)-Hydroxydecanoyl-CoA + NAD+ <=> 3-Oxodecanoyl-CoA + NADH + H+ (R04743, EC 1.1.1.35). Catalysed by 3-hydroxyacyl-CoA dehydrogenase: FOXG_15310.
Step 16: 3-Oxodecanoyl-CoA <=> Octanoyl-CoA + Acetyl-CoA. Octanoyl-CoA + Acetyl-CoA <=> CoA + 3-Oxodecanoyl-CoA (R03778, EC 2.3.1.16). Catalysed by acetyl-CoA acyltransferase 1: FOXG_02954, FOXG_04827, FOXG_06200, FOXG_11385, FOXG_13516.
Step 17: Octanoyl-CoA => trans-Oct-2-enoyl-CoA. Octanoyl-CoA + FAD <=> trans-Oct-2-enoyl-CoA + FADH2 (R03777, EC 1.3.3.6, 1.3.8.7). Catalysed by acyl-CoA oxidase: FOXG_03887, FOXG_06892, FOXG_06904, FOXG_12406, FOXG_14131, FOXG_16118, FOXG_16260, FOXG_16272; acyl-CoA dehydrogenase: FOXG_07887, FOXG_12893, FOXG_12977, FOXG_15194.
Step 18: trans-Oct-2-enoyl-CoA <=> (S)-3-Hydroxyoctanoyl-CoA. (S)-3-Hydroxyoctanoyl-CoA <=> trans-Oct-2-enoyl-CoA + H2O (R04746, EC 4.2.1.17). Catalysed by enoyl-CoA hydratase: FOXG_01408, FOXG_02126, FOXG_13406.
Step 19: (S)-3-Hydroxyoctanoyl-CoA <=> 3-Oxooctanoyl-CoA. (S)-3-Hydroxyoctanoyl-CoA + NAD+ <=> 3-Oxooctanoyl-CoA + NADH + H+ (R04745, EC 1.1.1.35). Catalysed by 3-hydroxyacyl-CoA dehydrogenase: FOXG_15310.
Step 20: 3-Oxooctanoyl-CoA <=> Hexanoyl-CoA + Acetyl-CoA. Hexanoyl-CoA + Acetyl-CoA <=> CoA + 3-Oxooctanoyl-CoA (R04747, EC 2.3.1.16). Catalysed by acetyl-CoA acyltransferase 1: FOXG_02954, FOXG_04827, FOXG_06200, FOXG_11385, FOXG_13516.
Step 21: Hexanoyl-CoA => trans-Hex-2-enoyl-CoA. Hexanoyl-CoA + FAD <=> trans-Hex-2-enoyl-CoA + FADH2 (R04751, EC 1.3.3.6, 1.3.8.5, 1.3.8.7). Catalysed by acyl-CoA oxidase: FOXG_03887, FOXG_06892, FOXG_06904, FOXG_12406, FOXG_14131, FOXG_16118, FOXG_16260, FOXG_16272; acyl-CoA dehydrogenase: FOXG_07887, FOXG_12893, FOXG_12977, FOXG_15194; short-chain 2-methylacyl-CoA dehydrogenase: FOXG_08409.
Step 22: trans-Hex-2-enoyl-CoA <=> (S)-Hydroxyhexanoyl-CoA. (S)-Hydroxyhexanoyl-CoA <=> trans-Hex-2-enoyl-CoA + H2O (R04749, EC 4.2.1.17). Catalysed by enoyl-CoA hydratase: FOXG_01408, FOXG_02126, FOXG_13406.
Step 23: (S)-Hydroxyhexanoyl-CoA <=> 3-Oxohexanoyl-CoA. (S)-Hydroxyhexanoyl-CoA + NAD+ <=> 3-Oxohexanoyl-CoA + NADH + H+ (R04748, EC 1.1.1.35). Catalysed by 3-hydroxyacyl-CoA dehydrogenase: FOXG_15310.
Step 24: 3-Oxohexanoyl-CoA <=> Butanoyl-CoA + Acetyl-CoA. Acetyl-CoA + Butanoyl-CoA <=> CoA + 3-Oxohexanoyl-CoA (R01177, EC 2.3.1.16, 2.3.1.9). Catalysed by acetyl-CoA C-acetyltransferase: FOXG_05921, FOXG_08599, FOXG_16673, FOXG_16735; acetyl-CoA acyltransferase 1: FOXG_02954, FOXG_04827, FOXG_06200, FOXG_11385, FOXG_13516.
Step 25: Butanoyl-CoA <=> Crotonoyl-CoA. Butanoyl-CoA + FAD <=> FADH2 + Crotonoyl-CoA (R01175, EC 1.3.3.6, 1.3.8.7). Catalysed by acyl-CoA oxidase: FOXG_03887, FOXG_06892, FOXG_06904, FOXG_12406, FOXG_14131, FOXG_16118, FOXG_16260, FOXG_16272; acyl-CoA dehydrogenase: FOXG_07887, FOXG_12893, FOXG_12977, FOXG_15194; short-chain 2-methylacyl-CoA dehydrogenase: FOXG_08409.
Step 26: Crotonoyl-CoA <=> (S)-3-Hydroxybutanoyl-CoA. (S)-3-Hydroxybutanoyl-CoA <=> Crotonoyl-CoA + H2O (R03026, EC 4.2.1.17). Catalysed by enoyl-CoA hydratase: FOXG_01408, FOXG_02126, FOXG_13406.
Step 27: (S)-3-Hydroxybutanoyl-CoA <=> Acetoacetyl-CoA. (S)-3-Hydroxybutanoyl-CoA + NAD+ <=> Acetoacetyl-CoA + NADH + H+ (R01975, EC 1.1.1.35). Catalysed by 3-hydroxyacyl-CoA dehydrogenase: FOXG_15310.
Step 28: Acetoacetyl-CoA <=> Acetyl-CoA. 2 Acetyl-CoA <=> CoA + Acetoacetyl-CoA (R00238, EC 2.3.1.16, 2.3.1.9). Catalysed by acetyl-CoA C-acetyltransferase: FOXG_05921, FOXG_08599, FOXG_16673, FOXG_16735; acetyl-CoA acyltransferase 1: FOXG_02954, FOXG_04827, FOXG_06200, FOXG_11385, FOXG_13516.

## Fatty acid biosynthesis, initiation (module M00082, complete in this genome)
Step 1: Acetyl-CoA => Malonyl-CoA. ATP + Acetyl-CoA + HCO3- <=> ADP + Orthophosphate + Malonyl-CoA (R00742, EC 6.4.1.2). Catalysed by acetyl-CoA carboxylase / biotin carboxylase 1: FOXG_02375.
Step 2: Malonyl-CoA => Malonyl-[acyl-carrier protein]. Malonyl-CoA + Acyl-carrier protein <=> CoA + Malonyl-[acyl-carrier protein] (R01626, EC 2.3.1.39, 2.3.1.86). Catalysed by [acyl-carrier-protein] S-malonyltransferase: FOXG_05459; fatty acid synthase subunit beta, fungi type: FOXG_06392, FOXG_14342, FOXG_15138.
Step 3: From the substrate of step 1: Acetyl-CoA => Acetyl-[acyl-carrier protein]. Acetyl-CoA + Acyl-carrier protein <=> CoA + Acetyl-[acyl-carrier protein] (R01624, EC 2.3.1.86). Catalysed by fatty acid synthase subunit beta, fungi type: FOXG_06392, FOXG_14342, FOXG_15138.
Step 4: Acetyl-[acyl-carrier protein] + Malonyl-[acyl-carrier protein] => Acetoacetyl-[acp]. Reaction R04355 (FOXG_06391, FOXG_18249), as in step 1 of module M00083.

## Fatty acid elongation in mitochondria (module M00085, partly present)
Step 1: Acyl-CoA + Acetyl-CoA => 3-Oxoacyl-CoA. Reaction R00391. No gene is listed for this step.
Step 2: 3-Oxoacyl-CoA => (3S)-3-Hydroxyacyl-CoA. (3S)-3-Hydroxyacyl-CoA + NAD+ <=> 3-Oxoacyl-CoA + NADH + H+ (R01778, EC 1.1.1.35). Catalysed by 3-hydroxyacyl-CoA dehydrogenase: FOXG_15310.
Step 3: (3S)-3-Hydroxyacyl-CoA => trans-2,3-Dehydroacyl-CoA. (3S)-3-Hydroxyacyl-CoA <=> trans-2,3-Dehydroacyl-CoA + H2O (R02685, EC 4.2.1.17). Catalysed by enoyl-CoA hydratase: FOXG_01408, FOXG_02126, FOXG_13406.
Step 4: trans-2,3-Dehydroacyl-CoA => Acyl-CoA. Acyl-CoA + NADP+ <=> trans-2,3-Dehydroacyl-CoA + NADPH + H+ (R07162, EC 1.3.1.38). Catalysed by mitochondrial enoyl-[acyl-carrier protein] reductase / trans-2-enoyl-CoA reductase: FOXG_03323, FOXG_10934.
Step 5: From the substrate of step 1: Butanoyl-CoA + Acetyl-CoA <=> 3-Oxohexanoyl-CoA. Reaction R01177 (FOXG_05921, FOXG_08599, FOXG_16673, FOXG_16735, FOXG_02954, FOXG_04827, FOXG_06200, FOXG_11385, FOXG_13516), as in step 24 of module M00087.
Step 6: 3-Oxohexanoyl-CoA <=> (S)-Hydroxyhexanoyl-CoA. Reaction R04748 (FOXG_15310), as in step 23 of module M00087.
Step 7: (S)-Hydroxyhexanoyl-CoA <=> trans-Hex-2-enoyl-CoA. Reaction R04749 (FOXG_01408, FOXG_02126, FOXG_13406), as in step 22 of module M00087.
Step 8: trans-Hex-2-enoyl-CoA => Hexanoyl-CoA. trans-Hex-2-enoyl-CoA + NADPH + H+ <=> Hexanoyl-CoA + NADP+ (R06985, EC 1.3.1.38). Catalysed by mitochondrial enoyl-[acyl-carrier protein] reductase / trans-2-enoyl-CoA reductase: FOXG_03323, FOXG_10934.
Step 9: Hexanoyl-CoA + Acetyl-CoA <=> 3-Oxooctanoyl-CoA. Reaction R04747 (FOXG_02954, FOXG_04827, FOXG_06200, FOXG_11385, FOXG_13516), as in step 20 of module M00087.
Step 10: 3-Oxooctanoyl-CoA <=> (S)-3-Hydroxyoctanoyl-CoA. Reaction R04745 (FOXG_15310), as in step 19 of module M00087.
Step 11: (S)-3-Hydroxyoctanoyl-CoA <=> trans-Oct-2-enoyl-CoA. Reaction R04746 (FOXG_01408, FOXG_02126, FOXG_13406), as in step 18 of module M00087.
Step 12: trans-Oct-2-enoyl-CoA => Octanoyl-CoA. Octanoyl-CoA + NADP+ <=> trans-Oct-2-enoyl-CoA + NADPH + H+ (R03776, EC 1.3.1.38). Catalysed by mitochondrial enoyl-[acyl-carrier protein] reductase / trans-2-enoyl-CoA reductase: FOXG_03323, FOXG_10934.
Step 13: Octanoyl-CoA + Acetyl-CoA <=> 3-Oxodecanoyl-CoA. Reaction R03778 (FOXG_02954, FOXG_04827, FOXG_06200, FOXG_11385, FOXG_13516), as in step 16 of module M00087.
Step 14: 3-Oxodecanoyl-CoA <=> (S)-Hydroxydecanoyl-CoA. Reaction R04743 (FOXG_15310), as in step 15 of module M00087.
Step 15: (S)-Hydroxydecanoyl-CoA <=> trans-Dec-2-enoyl-CoA. Reaction R04744 (FOXG_01408, FOXG_02126, FOXG_13406), as in step 14 of module M00087.
Step 16: trans-Dec-2-enoyl-CoA => Decanoyl-CoA. Decanoyl-CoA + NADP+ <=> trans-Dec-2-enoyl-CoA + NADPH + H+ (R04753, EC 1.3.1.38). Catalysed by mitochondrial enoyl-[acyl-carrier protein] reductase / trans-2-enoyl-CoA reductase: FOXG_03323, FOXG_10934.
Step 17: Decanoyl-CoA + Acetyl-CoA <=> 3-Oxododecanoyl-CoA. Reaction R04742 (FOXG_02954, FOXG_04827, FOXG_06200, FOXG_11385, FOXG_13516), as in step 12 of module M00087.
Step 18: 3-Oxododecanoyl-CoA <=> (S)-3-Hydroxydodecanoyl-CoA. Reaction R04741 (FOXG_15310), as in step 11 of module M00087.
Step 19: (S)-3-Hydroxydodecanoyl-CoA <=> 2-trans-Dodecenoyl-CoA. Reaction R04170 (FOXG_01408, FOXG_02126, FOXG_13406), as in step 10 of module M00087.
Step 20: 2-trans-Dodecenoyl-CoA => Lauroyl-CoA. Lauroyl-CoA + NADP+ <=> 2-trans-Dodecenoyl-CoA + NADPH + H+ (R03856, EC 1.3.1.38). Catalysed by mitochondrial enoyl-[acyl-carrier protein] reductase / trans-2-enoyl-CoA reductase: FOXG_03323, FOXG_10934.
Step 21: Lauroyl-CoA + Acetyl-CoA <=> 3-Oxotetradecanoyl-CoA. Reaction R03858 (FOXG_02954, FOXG_04827, FOXG_06200, FOXG_11385, FOXG_13516), as in step 8 of module M00087.
Step 22: 3-Oxotetradecanoyl-CoA <=> (S)-3-Hydroxytetradecanoyl-CoA. Reaction R04739 (FOXG_15310), as in step 7 of module M00087.
Step 23: (S)-3-Hydroxytetradecanoyl-CoA <=> trans-Tetradec-2-enoyl-CoA. Reaction R04740 (FOXG_01408, FOXG_02126, FOXG_13406), as in step 6 of module M00087.
Step 24: trans-Tetradec-2-enoyl-CoA => Tetradecanoyl-CoA. Tetradecanoyl-CoA + NADP+ <=> trans-Tetradec-2-enoyl-CoA + NADPH + H+ (R03989, EC 1.3.1.38). Catalysed by mitochondrial enoyl-[acyl-carrier protein] reductase / trans-2-enoyl-CoA reductase: FOXG_03323, FOXG_10934.
Step 25: Tetradecanoyl-CoA + Acetyl-CoA <=> 3-Oxopalmitoyl-CoA. Reaction R03991 (FOXG_02954, FOXG_04827, FOXG_06200, FOXG_11385, FOXG_13516), as in step 4 of module M00087.
Step 26: 3-Oxopalmitoyl-CoA <=> (S)-3-Hydroxyhexadecanoyl-CoA. Reaction R04737 (FOXG_15310), as in step 3 of module M00087.
Step 27: (S)-3-Hydroxyhexadecanoyl-CoA <=> trans-Hexadec-2-enoyl-CoA. Reaction R04738 (FOXG_01408, FOXG_02126, FOXG_13406), as in step 2 of module M00087.
Step 28: trans-Hexadec-2-enoyl-CoA => Palmitoyl-CoA. Palmitoyl-CoA + NADP+ <=> trans-Hexadec-2-enoyl-CoA + NADPH + H+ (R01278, EC 1.3.1.38). Catalysed by mitochondrial enoyl-[acyl-carrier protein] reductase / trans-2-enoyl-CoA reductase: FOXG_03323, FOXG_10934.

## beta-Oxidation, peroxisome, VLCFA (module M00861, partly present)
Step 1: (6Z,9Z,12Z,15Z,18Z,21Z)-Tetracosahexaenoyl-CoA => (2E,6Z,9Z,12Z,15Z,18Z,21Z)-Tetracosaheptaenoyl-CoA. (6Z,9Z,12Z,15Z,18Z,21Z)-Tetracosahexaenoyl-CoA + Oxygen <=> (2E,6Z,9Z,12Z,15Z,18Z,21Z)-Tetracosaheptaenoyl-CoA + Hydrogen peroxide (R07934, EC 1.3.3.6). Catalysed by acyl-CoA oxidase: FOXG_03887, FOXG_06892, FOXG_06904, FOXG_12406, FOXG_14131, FOXG_16118, FOXG_16260, FOXG_16272.
Step 2: (2E,6Z,9Z,12Z,15Z,18Z,21Z)-Tetracosaheptaenoyl-CoA => (3R,6Z,9Z,12Z,15Z,18Z,21Z)-3-Hydroxytetracosahexaenoyl-CoA. Reaction R07935. No gene is listed for this step.
Step 3: (3R,6Z,9Z,12Z,15Z,18Z,21Z)-3-Hydroxytetracosahexaenoyl-CoA => (6Z,9Z,12Z,15Z,18Z,21Z)-3-Oxotetracosahexaenoyl-CoA. Reaction R07936. No gene is listed for this step.
Step 4: (6Z,9Z,12Z,15Z,18Z,21Z)-3-Oxotetracosahexaenoyl-CoA => (4Z,7Z,10Z,13Z,16Z,19Z)-Docosahexaenoyl-CoA. (4Z,7Z,10Z,13Z,16Z,19Z)-Docosahexaenoyl-CoA + Acetyl-CoA <=> CoA + (6Z,9Z,12Z,15Z,18Z,21Z)-3-Oxotetracosahexaenoyl-CoA (R07937, EC 2.3.1.16, 2.3.1.176). Catalysed by acetyl-CoA acyltransferase 1: FOXG_02954, FOXG_04827, FOXG_06200, FOXG_11385, FOXG_13516; sterol carrier protein 2: FOXG_12787, FOXG_17360.
Step 5: New starting compound: (6Z,9Z,12Z,15Z,18Z)-Tetracosapentaenoyl-CoA => (2E,6Z,9Z,12Z,15Z,18Z)-Tetracosahexaenoyl-CoA. (6Z,9Z,12Z,15Z,18Z)-Tetracosapentaenoyl-CoA + Oxygen <=> (2E,6Z,9Z,12Z,15Z,18Z)-Tetracosahexaenoyl-CoA + Hydrogen peroxide (R07950, EC 1.3.3.6). Catalysed by acyl-CoA oxidase: FOXG_03887, FOXG_06892, FOXG_06904, FOXG_12406, FOXG_14131, FOXG_16118, FOXG_16260, FOXG_16272.
Step 6: (2E,6Z,9Z,12Z,15Z,18Z)-Tetracosahexaenoyl-CoA => (3R,6Z,9Z,12Z,15Z,18Z)-3-Hydroxytetracosapentaenoyl-CoA. Reaction R07951. No gene is listed for this step.
Step 7: (3R,6Z,9Z,12Z,15Z,18Z)-3-Hydroxytetracosapentaenoyl-CoA => (6Z,9Z,12Z,15Z,18Z)-3-Oxotetracosapentaenoyl-CoA. Reaction R07952. No gene is listed for this step.
Step 8: (6Z,9Z,12Z,15Z,18Z)-3-Oxotetracosapentaenoyl-CoA => (4Z,7Z,10Z,13Z,16Z)-Docosapentaenoyl-CoA. (4Z,7Z,10Z,13Z,16Z)-Docosapentaenoyl-CoA + Acetyl-CoA <=> CoA + (6Z,9Z,12Z,15Z,18Z)-3-Oxotetracosapentaenoyl-CoA (R07953, EC 2.3.1.16, 2.3.1.176). Catalysed by acetyl-CoA acyltransferase 1: FOXG_02954, FOXG_04827, FOXG_06200, FOXG_11385, FOXG_13516; sterol carrier protein 2: FOXG_12787, FOXG_17360.

## Further reactions
* Hexadecanoic acid => Palmitoyl-CoA. ATP + Hexadecanoic acid + CoA <=> AMP + Palmitoyl-CoA + Diphosphate (R01280, EC 6.2.1.3). Catalysed by long-chain-fatty-acid---CoA ligase: FOXG_03354, FOXG_11294.
* Hexadecanoyl-[acp] => 3-Oxostearoyl-[acp]. Hexadecanoyl-[acp] + Malonyl-[acyl-carrier protein] <=> 3-Oxostearoyl-[acp] + Acyl-carrier protein + CO2 (R07762, EC 2.3.1.179, 2.3.1.199). Catalysed by 3-oxoacyl-[acyl-carrier-protein] synthase II: FOXG_18249; fatty acid elongase 3: FOXG_01555.
* 3-Oxostearoyl-[acp] => (3R)-3-Hydroxyoctadecanoyl-[acyl-carrier protein]. 3-Oxostearoyl-[acp] + NADPH + H+ <=> (3R)-3-Hydroxyoctadecanoyl-[acyl-carrier protein] + NADP+ (R07763, EC 1.1.1.100). Catalysed by 3-oxoacyl-[acyl-carrier protein] reductase: FOXG_05068, FOXG_05756, FOXG_07375, FOXG_11607, FOXG_13292, FOXG_16631, FOXG_16916.
* Hexadecanoyl-[acp] => Palmitoyl-CoA. Hexadecanoyl-[acp] + CoA <=> Palmitoyl-CoA + Acyl-carrier protein (R10700, EC 2.3.1.86). Catalysed by fatty acid synthase subunit beta, fungi type: FOXG_06392, FOXG_14342, FOXG_15138.
* Palmitoyl-CoA => Hexadecanoic acid. Palmitoyl-CoA + H2O <=> CoA + Hexadecanoic acid (R01274, EC 3.1.2.22). Catalysed by palmitoyl-protein thioesterase: FOXG_09152.
* Palmitoyl-CoA => 3-Oxostearoyl-CoA. Malonyl-CoA + Palmitoyl-CoA <=> 3-Oxostearoyl-CoA + CoA + CO2 (R07758, EC 2.3.1.199). Catalysed by fatty acid elongase 3: FOXG_01555.
* 3-Oxostearoyl-CoA => 3-Hydroxyoctadecanoyl-CoA. 3-Oxostearoyl-CoA + NADPH + H+ <=> 3-Hydroxyoctadecanoyl-CoA + NADP+ (R07759, EC 1.1.1.330). Catalysed by 17beta-estradiol 17-dehydrogenase / very-long-chain 3-oxoacyl-CoA reductase: FOXG_09212.
* 3-Hydroxyoctadecanoyl-CoA => (2E)-Octadecenoyl-CoA. 3-Hydroxyoctadecanoyl-CoA <=> (2E)-Octadecenoyl-CoA + H2O (R07760, EC 4.2.1.134). Catalysed by very-long-chain (3R)-3-hydroxyacyl-CoA dehydratase: FOXG_02109, FOXG_05748.
* (2E)-Octadecenoyl-CoA => Stearoyl-CoA. (2E)-Octadecenoyl-CoA + NADPH + H+ <=> Stearoyl-CoA + NADP+ (R07761, EC 1.3.1.93). Catalysed by very-long-chain enoyl-CoA reductase: FOXG_00946.
* Links Stearoyl-CoA and Oleoyl-CoA. Stearoyl-CoA + 2 Ferrocytochrome b5 + Oxygen + 2 H+ <=> Oleoyl-CoA + 2 Ferricytochrome b5 + 2 H2O (R02222, EC 1.14.19.1). Catalysed by stearoyl-CoA desaturase (Delta-9 desaturase): FOXG_08523.
* Links Oleoyl-CoA and Linoleoyl-CoA. Oleoyl-CoA + 2 Ferrocytochrome b5 + Oxygen + 2 H+ <=> Linoleoyl-CoA + 2 Ferricytochrome b5 + 2 H2O (R11043, EC 1.14.19.6). Catalysed by omega-6 fatty acid desaturase / acyl-lipid omega-6 desaturase (Delta-12 desaturase): FOXG_08835.
* Linoleoyl-CoA => (9Z,12Z,15Z)-Octadecatrienoyl-CoA. Linoleoyl-CoA + 2 Ferrocytochrome b5 + Oxygen + 2 H+ <=> (9Z,12Z,15Z)-Octadecatrienoyl-CoA + 2 Ferricytochrome b5 + 2 H2O (R12205, EC 1.14.19.-). Catalysed by bifunctional Delta-12/omega-3 fatty acid desaturase: FOXG_03793.
* Malonate => Malonyl-CoA. ATP + Malonate + CoA <=> AMP + Diphosphate + Malonyl-CoA (R12300, EC 6.2.1.76, 6.2.1.-). Catalysed by malonyl-CoA/methylmalonyl-CoA synthetase: FOXG_01171, FOXG_07378, FOXG_15314.

## Modules complete in this genome
* beta-Oxidation, acyl-CoA synthesis (M00086)
* Fatty acid elongation in endoplasmic reticulum (M00415)
* Fatty acid biosynthesis, initiation (M00082)
* Fatty acid biosynthesis, elongation (M00083)
* beta-Oxidation (M00087)
